Path2Models BMID000000141916: Carbon fixation in photosynthetic organisms
Organism: Neisseria meningitidis serogroup A / serotype 4A (strain Z2491)
18 reactions and 22 genes.
The model assigns no subsystems; reactions are grouped by the KEGG pathway of their KEGG reaction, so a group may be only a fragment of its pathway. Arrows are two-way because the pipeline did not curate directions.

- D-fructofuranose 1,6-bisphosphate(4-) <-> D-glyceraldehyde 3-phosphate + glycerone phosphate in the intracellular. D-fructose-1,6-bisphosphate D-glyceraldehyde-3-phosphate-lyase (glycerone-phosphate-forming) (EC 4.1.2.13), encoded by NMA0587 or MetaCyc_GI3Q_553_MONOMER. KEGG R01068, R01070.
- H(+) + NADH(2-) + 3-phosphonato-D-glyceroyl phosphate(4-) <-> D-glyceraldehyde 3-phosphate + NAD(+) + phosphate in the intracellular. D-glyceraldehyde-3-phosphate:NAD+ oxidoreductase (phosphorylating) (EC 1.2.1.12, 1.2.1.13, 1.2.1.59), encoded by NMA0062 or NMA0246. KEGG R01061.
- glycerone phosphate <-> D-glyceraldehyde 3-phosphate in the intracellular. D-glyceraldehyde-3-phosphate aldose-ketose-isomerase (EC 5.3.1.1), encoded by NMA0570 or MetaCyc_GI3Q_537_MONOMER. KEGG R01015.
- sedoheptulose 7-phosphate(2-) + D-glyceraldehyde 3-phosphate <-> D-xylulose 5-phosphate(2-) + D-ribose 5-phosphate in the intracellular. Sedoheptulose-7-phosphate:D-glyceraldehyde-3-phosphate glycolaldehyde transferase (EC 2.2.1.1), encoded by NMA1669 or MetaCyc_GI3Q_1518_MONOMER. KEGG R01641.
- D-ribulose 5-phosphate(2-) <-> D-ribose 5-phosphate in the intracellular. D-ribose-5-phosphate aldose-ketose-isomerase (EC 5.3.1.20, 5.3.1.6), encoded by NMA1711 or MetaCyc_GI3Q_1556_MONOMER. KEGG R01056.
- D-xylulose 5-phosphate(2-) <-> D-ribulose 5-phosphate(2-) in the intracellular. D-Ribulose-5-phosphate 3-epimerase (EC 5.1.3.1), encoded by NMA1413 or MetaCyc_GI3Q_1292_MONOMER. KEGG R01529.
- D-xylulose 5-phosphate(2-) + D-erythrose 4-phosphate(2-) <-> D-glyceraldehyde 3-phosphate + beta-D-fructofuranose 6-phosphate(2-) in the intracellular. D-Fructose 6-phosphate:D-glyceraldehyde-3-phosphate glycolaldehyde transferase (EC 2.2.1.1), encoded by NMA1669 or MetaCyc_GI3Q_1518_MONOMER. KEGG R01067, R01830.
- H(+) + 3-phosphonato-D-glyceroyl phosphate(4-) + NADPH <-> NADP(+) + D-glyceraldehyde 3-phosphate + phosphate in the intracellular. D-glyceraldehyde-3-phosphate:NADP+ oxidoreductase (phosphorylating) (EC 1.2.1.13, 1.2.1.59), encoded by NMA0062 or NMA0246. KEGG R01063.
- CO(2) + pyruvate + NADPH <-> NADP(+) + (S)-malate in the intracellular. (S)-Malate:NADP+ oxidoreductase(oxaloacetate-decarboxylating) (EC 1.1.1.38, 1.1.1.39, 1.1.1.40, 4.1.1.3), no gene assigned. KEGG R00216.
- NAD(+) + (S)-malate <-> NADH(2-) + CO(2) + pyruvate in the intracellular. (S)-malate:NAD+ oxidoreductase (decarboxylating) (EC 1.1.1.38, 1.1.1.39, 1.1.1.40, 4.1.1.3), encoded by NMA0870 or MetaCyc_GI3Q_805_MONOMER. KEGG R00214.
- H(+) + oxaloacetate + phosphate <-> CO(2) + H2O + phosphoenolpyruvate in the intracellular. phosphate:oxaloacetate carboxy-lyase (adding phosphate;phosphoenolpyruvate-forming) (EC 4.1.1.31), encoded by NMA0374. KEGG R00345.
- CO(2) + ADP + phosphoenolpyruvate <-> ATP + oxaloacetate in the intracellular. ATP:oxaloacetate carboxy-lyase (transphosphorylating;phosphoenolpyruvate-forming) (EC 4.1.1.49), encoded by NMA0374. KEGG R00341.
- oxaloacetate + L-glutamate <-> 2-oxoglutarate + L-aspartate(1-) in the intracellular. L-Aspartate:2-oxoglutarate aminotransferase (EC 2.6.1.1), encoded by NMA0719 or NMA1684. KEGG R00355.
- pyruvate + L-glutamate <-> 2-oxoglutarate + L-alanine zwitterion in the intracellular. L-Alanine:2-oxoglutarate aminotransferase (EC 2.6.1.2), encoded by NMA1684 or NMA0719 or MetaCyc_GI3Q_1531_MONOMER. KEGG R00258.
- H(+) + NADH(2-) + oxaloacetate <-> NAD(+) + (S)-malate in the intracellular. (S)-malate:NAD+ oxidoreductase (EC 1.1.1.299, 1.1.1.37, 1.1.1.38), no gene assigned. KEGG R00342.
- H2O + D-fructofuranose 1,6-bisphosphate(4-) <-> beta-D-fructofuranose 6-phosphate(2-) + phosphate in the intracellular. D-Fructose-1,6-bisphosphate 1-phosphohydrolase (EC 3.1.3.11), encoded by NMA1259 or MetaCyc_GI3Q_1157_MONOMER. KEGG R00762, R04780.
- D-erythrose 4-phosphate(2-) + glycerone phosphate <-> sedoheptulose 1,7-bisphosphate(4-) in the intracellular. Sedoheptulose 1,7-bisphosphate D-glyceraldehyde-3-phosphate-lyase (EC 4.1.2.-, 4.1.2.13), encoded by NMA0587. KEGG R01829.
- 3-phosphonato-D-glyceroyl phosphate(4-) + ADP <-> 3-phospho-D-glycerate + ATP in the intracellular. ATP:3-phospho-D-glycerate 1-phosphotransferase (EC 2.7.2.3), encoded by NMA0257 or MetaCyc_GI3Q_248_MONOMER. KEGG R01512.